Path2Models BMID000000142395: Carbon fixation in photosynthetic organisms
Organism: Lactobacillus salivarius (strain CECT 5713)
15 reactions and 14 genes.
The model assigns no subsystems; reactions are grouped by the KEGG pathway of their KEGG reaction, so a group may be only a fragment of its pathway. Arrows are two-way because the pipeline did not curate directions.

- D-fructofuranose 1,6-bisphosphate(4-) <=> D-glyceraldehyde 3-phosphate + glycerone phosphate in the intracellular. D-fructose-1,6-bisphosphate D-glyceraldehyde-3-phosphate-lyase (glycerone-phosphate-forming) (EC 4.1.2.13), encoded by HN6_00360. KEGG R01068, R01070.
- H(+) + NADH(2-) + 3-phosphonato-D-glyceroyl phosphate(4-) <=> D-glyceraldehyde 3-phosphate + NAD(+) + phosphate in the intracellular. D-glyceraldehyde-3-phosphate:NAD+ oxidoreductase (phosphorylating) (EC 1.2.1.12, 1.2.1.13, 1.2.1.59), encoded by HN6_00966. KEGG R01061.
- glycerone phosphate <=> D-glyceraldehyde 3-phosphate in the intracellular. D-glyceraldehyde-3-phosphate aldose-ketose-isomerase (EC 5.3.1.1), encoded by HN6_00964. KEGG R01015.
- sedoheptulose 7-phosphate(2-) + D-glyceraldehyde 3-phosphate <=> D-xylulose 5-phosphate(2-) + D-ribose 5-phosphate in the intracellular. Sedoheptulose-7-phosphate:D-glyceraldehyde-3-phosphate glycolaldehyde transferase (EC 2.2.1.1), encoded by HN6_01669. KEGG R01641.
- D-ribulose 5-phosphate(2-) <=> D-ribose 5-phosphate in the intracellular. D-ribose-5-phosphate aldose-ketose-isomerase (EC 5.3.1.20, 5.3.1.6), encoded by HN6_01197 or HN6_01580. KEGG R01056.
- D-xylulose 5-phosphate(2-) <=> D-ribulose 5-phosphate(2-) in the intracellular. D-Ribulose-5-phosphate 3-epimerase (EC 5.1.3.1), encoded by HN6_01581 or HN6_01671. KEGG R01529.
- D-xylulose 5-phosphate(2-) + D-erythrose 4-phosphate(2-) <=> D-glyceraldehyde 3-phosphate + beta-D-fructofuranose 6-phosphate(2-) in the intracellular. D-Fructose 6-phosphate:D-glyceraldehyde-3-phosphate glycolaldehyde transferase (EC 2.2.1.1), encoded by HN6_01669. KEGG R01067, R01830.
- H(+) + 3-phosphonato-D-glyceroyl phosphate(4-) + NADPH <=> NADP(+) + D-glyceraldehyde 3-phosphate + phosphate in the intracellular. D-glyceraldehyde-3-phosphate:NADP+ oxidoreductase (phosphorylating) (EC 1.2.1.13, 1.2.1.59), encoded by HN6_00966. KEGG R01063.
- H2O + D-fructofuranose 1,6-bisphosphate(4-) <=> beta-D-fructofuranose 6-phosphate(2-) + phosphate in the intracellular. D-Fructose-1,6-bisphosphate 1-phosphohydrolase (EC 3.1.3.11), encoded by HN6_01646 or HN6_00717. KEGG R00762, R04780.
- NAD(+) + (S)-malate <=> NADH(2-) + CO(2) + pyruvate in the intracellular. (S)-malate:NAD+ oxidoreductase (decarboxylating) (EC 1.1.1.38, 1.1.1.39, 1.1.1.40, 4.1.1.3), encoded by HN6_01094. KEGG R00214.
- CO(2) + ADP + phosphoenolpyruvate <=> ATP + oxaloacetate in the intracellular. ATP:oxaloacetate carboxy-lyase (transphosphorylating;phosphoenolpyruvate-forming) (EC 4.1.1.49), encoded by HN6_00349. KEGG R00341.
- H(+) + oxaloacetate + phosphate <=> CO(2) + H2O + phosphoenolpyruvate in the intracellular. phosphate:oxaloacetate carboxy-lyase (adding phosphate;phosphoenolpyruvate-forming) (EC 4.1.1.31), encoded by HN6_00349. KEGG R00345.
- pyruvate + L-glutamate <=> 2-oxoglutarate + L-alanine zwitterion in the intracellular. L-Alanine:2-oxoglutarate aminotransferase (EC 2.6.1.2), encoded by HN6_01555. KEGG R00258.
- D-erythrose 4-phosphate(2-) + glycerone phosphate <=> sedoheptulose 1,7-bisphosphate(4-) in the intracellular. Sedoheptulose 1,7-bisphosphate D-glyceraldehyde-3-phosphate-lyase (EC 4.1.2.-, 4.1.2.13), encoded by HN6_00360. KEGG R01829.
- 3-phosphonato-D-glyceroyl phosphate(4-) + ADP <=> 3-phospho-D-glycerate + ATP in the intracellular. ATP:3-phospho-D-glycerate 1-phosphotransferase (EC 2.7.2.3), encoded by HN6_00965. KEGG R01512.